Genome-scale metabolic model for hepatocytes, iHepatocytes2322 (RyanYip-Kat/scCompass): Miscellaneous
Organism: an organism or community that the file does not name
16 reactions.

1. HMR_3955, EC 4.2.1.1
   CO2 + H2O -> H+ + HCO3-  (cytosol)

2. HMR_8749
   H+ + HCO3- <-> carbonate  (cytosol)

3. HMR_5406, EC 4.2.1.1
   CO2 + H2O <-> carbonate  (cytosol)

4. HMR_3984, EC 1.11.1.6
   2 H2O2 -> 2 H2O + O2  (compartment p)

5. HMR_4201, EC 1.11.1.6, 1.11.1.7
   H2O2 + methanol -> formaldehyde + 2 H2O  (cytosol)

6. HMR_4202, EC 1.1.1.244
   methanol + NAD+ -> formaldehyde + H+ + NADH  (cytosol)

7. HMR_5127
   NH4+ -> H+ + NH3  (cytosol)

8. HMR_5128
   NH4+ -> H+ + NH3  (compartment s)

9. HMR_5363, EC 3.6.1.25
   H2O + triphosphate -> Pi + PPi  (cytosol)

10. HMR 5409
   carbonate -> H+ + HCO3-  (compartment s)

11. HMR_7794
   H2O + PPi -> 2 Pi  (nucleus)

12. HMR_8617
   H2O + triphosphate -> Pi + PPi  (mitochondrion)

13. HMR_8750
   H+ + HCO3- <-> carbonate  (mitochondrion)

14. HMR_8751, EC 4.2.1.1
   CO2 + H2O <-> carbonate  (mitochondrion)

15. HMR_8752, EC 1.11.1.7, 1.11.1.8, 1.11.2.2
   H2O2 + methanol -> formaldehyde + 2 H2O  (compartment l)

16. HMR_7741, EC 1.18.1.2
   H+ + NADP+ + 2 reduced ferredoxin <-> NADPH + 2 oxidized ferredoxin  (mitochondrion)